# Metabolic pathways - Paenarthrobacter sp. GOM3 (part 6 of 7)
KEGG pathway pago01100
Organism: Paenarthrobacter sp. GOM3 (Prokaryotes > Bacteria > Actinomycetota > Paenarthrobacter)
The steps and any description are KEGG's general ones. This genome's genes are matched to them by orthology.

[Further reactions]
- dUDP <=> dUMP. ATP + dUMP <=> ADP + dUDP (R02098, EC 2.7.4.9). Catalysed by dTMP kinase: tmk, IRJ34_17070.
- Cadaverine <=> 5-Aminopentanal. Cadaverine + H2O + Oxygen <=> 5-Aminopentanal + Ammonia + Hydrogen peroxide (R06740, EC 1.4.3.21). Catalysed by primary-amine oxidase: IRJ34_17935.
- L-Serine <=> Dehydroalanine. L-Serine <=> Dehydroalanine + H2O (R00590, EC 4.3.1.17). Catalysed by L-serine dehydratase: IRJ34_04695, IRJ34_19030, IRJ34_19755.
- L-Serine <=> L-Cysteine. L-Serine + Hydrogen sulfide <=> L-Cysteine + H2O (R00891, EC 4.2.1.22). Catalysed by cystathionine beta-synthase: IRJ34_15185, IRJ34_18105.
- L-Serine <=> 5,10-Methylenetetrahydromethanopterin. L-Serine + 5,6,7,8-Tetrahydromethanopterin <=> 5,10-Methylenetetrahydromethanopterin + Glycine + H2O (R09099, EC 2.1.2.1). Catalysed by glycine hydroxymethyltransferase: glyA.
- D-Glycerate <=> 2-Hydroxy-3-oxopropanoate. D-Glycerate + NAD+ <=> 2-Hydroxy-3-oxopropanoate + NADH + H+ (R01745, EC 1.1.1.60). Catalysed by 2-hydroxy-3-oxopropionate reductase: IRJ34_12175, IRJ34_17365.
- D-Glycerate <=> 2-Hydroxy-3-oxopropanoate. D-Glycerate + NADP+ <=> 2-Hydroxy-3-oxopropanoate + NADPH + H+ (R01747, EC 1.1.1.60). Catalysed by 2-hydroxy-3-oxopropionate reductase: IRJ34_12175, IRJ34_17365.
- Chitobiose <=> N-Acetyl-D-glucosamine. Chitobiose + H2O <=> 2 N-Acetyl-D-glucosamine (R00022, EC 3.2.1.52). Catalysed by beta-N-acetylhexosaminidase: IRJ34_13770, IRJ34_20235; hexosaminidase: IRJ34_04205, IRJ34_20260.
- Uroporphyrinogen I <=> Coproporphyrinogen I. Uroporphyrinogen I <=> Coproporphyrinogen I + 4 CO2 (R04972, EC 4.1.1.37). Catalysed by uroporphyrinogen decarboxylase: hemE.
- Heme <=> Heme O. Heme + H2O + trans,trans-Farnesyl diphosphate <=> Heme O + Diphosphate (R07411, EC 2.5.1.141). Catalysed by heme o synthase: IRJ34_10590.
- Heme O <=> Heme A. Heme O + H2O + 2 Acceptor <=> Heme A + 2 Reduced acceptor (R07412, EC 1.17.99.9). Catalysed by heme a synthase: IRJ34_10615.
- Hydroxyproline <=> L-1-Pyrroline-3-hydroxy-5-carboxylate. Hydroxyproline + NAD+ <=> L-1-Pyrroline-3-hydroxy-5-carboxylate + NADH + H+ (R03291, EC 1.5.1.2). Catalysed by pyrroline-5-carboxylate reductase: proC.
- Hydroxyproline <=> L-1-Pyrroline-3-hydroxy-5-carboxylate. Hydroxyproline + NADP+ <=> L-1-Pyrroline-3-hydroxy-5-carboxylate + NADPH + H+ (R03293, EC 1.5.1.2). Catalysed by pyrroline-5-carboxylate reductase: proC.
- alpha-D-Ribose 1-phosphate <=> D-Ribose 5-phosphate (R01057, EC 5.4.2.2). Catalysed by phosphoglucomutase: pgm.
- UMP <=> UTP. UTP + H2O <=> UMP + Diphosphate (R00662, EC 3.6.1.-). Catalysed by nucleoside triphosphate pyrophosphatase: IRJ34_06710.
- UMP <=> Uridine. UMP + H2O <=> Uridine + Orthophosphate (R00963, EC 3.1.3.5). Catalysed by 5'-nucleotidase: IRJ34_03850, IRJ34_09700; 5'-nucleotidase: IRJ34_02360.
- UMP <=> Uracil. UMP + Diphosphate <=> Uracil + 5-Phospho-alpha-D-ribose 1-diphosphate (R00966, EC 2.4.2.9). Catalysed by uracil phosphoribosyltransferase: upp (IRJ34_03625); pyrimidine operon attenuation protein / uracil phosphoribosyltransferase: pyrR (IRJ34_11450).
- UMP <=> Uridine. UTP + Uridine <=> UDP + UMP (R00967). Catalysed by uridine kinase: IRJ34_05700.
- UMP <=> Uridine. GTP + Uridine <=> GDP + UMP (R00968, EC 2.7.1.48). Catalysed by uridine kinase: IRJ34_05700.
- UMP <=> Uridine. ITP + Uridine <=> IDP + UMP (R00970). Catalysed by uridine kinase: IRJ34_05700.
- UMP <=> Uridine. dGTP + Uridine <=> dGDP + UMP (R01880). Catalysed by uridine kinase: IRJ34_05700.
- UMP <=> Uridine. dTTP + Uridine <=> dTDP + UMP (R02097). Catalysed by uridine kinase: IRJ34_05700.
- UMP <=> Uridine. dCTP + Uridine <=> dCDP + UMP (R02327). Catalysed by uridine kinase: IRJ34_05700.
- UMP <=> Uridine. dUTP + Uridine <=> dUDP + UMP (R02332). Catalysed by uridine kinase: IRJ34_05700.
- Thiamin diphosphate <=> Thiamin monophosphate. Thiamin diphosphate + H2O <=> Thiamin monophosphate + Orthophosphate (R00615, EC 3.6.1.-). Catalysed by ribosome biogenesis GTPase / thiamine phosphate phosphatase: IRJ34_13245, rsgA.
- Thiamin diphosphate <=> Thiamin triphosphate. Thiamin diphosphate + ADP <=> Thiamin triphosphate + AMP (R11319, EC 2.7.4.3). Catalysed by adenylate kinase: IRJ34_14670, IRJ34_16845.
- 1-Phosphatidyl-D-myo-inositol <=> Inositol 1-phosphate. 1-Phosphatidyl-D-myo-inositol + H2O <=> Inositol 1-phosphate + 1,2-Diacyl-sn-glycerol (R03332, EC 3.1.4.3). Catalysed by phospholipase C: IRJ34_03960, IRJ34_15175.
- Inositol 1-phosphate <=> myo-Inositol. Inositol 1-phosphate + H2O <=> myo-Inositol + Orthophosphate (R01185, EC 3.1.3.25). Catalysed by myo-inositol-1(or 4)-monophosphatase: IRJ34_04940, IRJ34_06855.
- myo-Inositol <=> 2,4,6/3,5-Pentahydroxycyclohexanone. myo-Inositol + NAD+ <=> 2,4,6/3,5-Pentahydroxycyclohexanone + NADH + H+ (R01183, EC 1.1.1.18). Catalysed by myo-inositol 2-dehydrogenase / D-chiro-inositol 1-dehydrogenase: IRJ34_01570, IRJ34_05045, IRJ34_05100.
- 2,4,6/3,5-Pentahydroxycyclohexanone <=> 3D-3,5/4-Trihydroxycyclohexane-1,2-dione. 2,4,6/3,5-Pentahydroxycyclohexanone <=> 3D-3,5/4-Trihydroxycyclohexane-1,2-dione + H2O (R02782, EC 4.2.1.44). Catalysed by inosose dehydratase: IRJ34_05040, IRJ34_10045.
- 3D-3,5/4-Trihydroxycyclohexane-1,2-dione <=> 5-Deoxy-D-glucuronate. 3D-3,5/4-Trihydroxycyclohexane-1,2-dione + H2O <=> 5-Deoxy-D-glucuronate (R08603, EC 3.7.1.22). Catalysed by 3D-(3,5/4)-trihydroxycyclohexane-1,2-dione acylhydrolase (decyclizing): iolD (IRJ34_05030).
- 5-Deoxy-D-glucuronate <=> 2-Deoxy-5-keto-D-gluconic acid (R08503, EC 5.3.1.30). Catalysed by 5-deoxy-glucuronate isomerase: iolB (IRJ34_05060).
- Menaquinone <=> Menaquinol. Menaquinone + H+ + NADH <=> Menaquinol + NAD+ (R02964, EC 1.6.5.2). Catalysed by NAD(P)H dehydrogenase (quinone): IRJ34_09510; NAD(P)H dehydrogenase (quinone): IRJ34_01710.
- 4-Hydroxybenzoate <=> 3,4-Dihydroxybenzoate. 4-Hydroxybenzoate + Oxygen + NADPH + H+ <=> 3,4-Dihydroxybenzoate + NADP+ + H2O (R01298, EC 1.14.13.2). Catalysed by p-hydroxybenzoate 3-monooxygenase: IRJ34_19665.
- 2-Polyprenyl-6-methoxy-1,4-benzoquinone <=> 2-Polyprenyl-3-methyl-6-methoxy-1,4-benzoquinone. 2-Polyprenyl-6-methoxy-1,4-benzoquinone + S-Adenosyl-L-methionine <=> 2-Polyprenyl-3-methyl-6-methoxy-1,4-benzoquinone + S-Adenosyl-L-homocysteine (R08774). Catalysed by demethylmenaquinone methyltransferase / 2-methoxy-6-polyprenyl-1,4-benzoquinol methylase: IRJ34_15565.
- Links Ubiquinol and Ubiquinone. 2 Ubiquinol + Oxygen + 4 H+ <=> 2 Ubiquinone + 2 H2O + 4 H+ (R11325, EC 7.1.1.7). Catalysed by cytochrome bd ubiquinol oxidase subunit I: IRJ34_08850; cytochrome bd ubiquinol oxidase subunit II: cydB (IRJ34_08855).
- L-Homocysteine <=> L-Methionine. S-Methyl-L-methionine + L-Homocysteine <=> 2 L-Methionine (R11063, EC 2.1.1.10). Catalysed by homocysteine S-methyltransferase: mmuM (IRJ34_15510).
- meso-2,6-Diaminoheptanedioate <=> UDP-N-acetylmuramoyl-L-alanyl-gamma-D-glutamyl-meso-2,6-diaminopimelate. ATP + UDP-N-acetylmuramoyl-L-alanyl-D-glutamate + meso-2,6-Diaminoheptanedioate <=> ADP + Orthophosphate + UDP-N-acetylmuramoyl-L-alanyl-gamma-D-glutamyl-meso-2,6-diaminopimelate (R02788, EC 6.3.2.13). Catalysed by UDP-N-acetylmuramoyl-L-alanyl-D-glutamate--2,6-diaminopimelate ligase: IRJ34_08540.
- UDP-N-acetylmuramoyl-L-alanyl-gamma-D-glutamyl-meso-2,6-diaminopimelate <=> UDP-N-acetylmuramoyl-L-alanyl-D-glutamyl-6-carboxy-L-lysyl-D-alanyl-D-alanine. ATP + UDP-N-acetylmuramoyl-L-alanyl-gamma-D-glutamyl-meso-2,6-diaminopimelate + D-Alanyl-D-alanine <=> ADP + Orthophosphate + UDP-N-acetylmuramoyl-L-alanyl-D-glutamyl-6-carboxy-L-lysyl-D-alanyl-D-alanine (R04617, EC 6.3.2.10). Catalysed by UDP-N-acetylmuramoyl-tripeptide--D-alanyl-D-alanine ligase: murF (IRJ34_08545).
- UDP-N-acetylmuramoyl-L-alanyl-D-glutamyl-6-carboxy-L-lysyl-D-alanyl-D-alanine <=> Undecaprenyl-diphospho-N-acetylmuramoyl-L-alanyl-D-glutamyl-meso-2,6-diaminopimeloyl-D-alanyl-D-alanine. UDP-N-acetylmuramoyl-L-alanyl-D-glutamyl-6-carboxy-L-lysyl-D-alanyl-D-alanine + di-trans,poly-cis-Undecaprenyl phosphate <=> UMP + Undecaprenyl-diphospho-N-acetylmuramoyl-L-alanyl-D-glutamyl-meso-2,6-diaminopimeloyl-D-alanyl-D-alanine (R05630, EC 2.7.8.13). Catalysed by phospho-N-acetylmuramoyl-pentapeptide-transferase: mraY (IRJ34_08550).
- Undecaprenyl-diphospho-N-acetylmuramoyl-L-alanyl-D-glutamyl-meso-2,6-diaminopimeloyl-D-alanyl-D-alanine <=> Undecaprenyl-diphospho-N-acetylmuramoyl-(N-acetylglucosamine)-L-alanyl-D-glutamyl-meso-2,6-diaminopimeloyl-D-alanyl-D-alanine. Undecaprenyl-diphospho-N-acetylmuramoyl-L-alanyl-D-glutamyl-meso-2,6-diaminopimeloyl-D-alanyl-D-alanine + UDP-N-acetyl-alpha-D-glucosamine <=> Undecaprenyl-diphospho-N-acetylmuramoyl-(N-acetylglucosamine)-L-alanyl-D-glutamyl-meso-2,6-diaminopimeloyl-D-alanyl-D-alanine + UDP (R05032, EC 2.4.1.227). Catalysed by UDP-N-acetylglucosamine--N-acetylmuramyl-(pentapeptide) pyrophosphoryl-undecaprenol N-acetylglucosamine transferase: murG (IRJ34_08565).
- Sucrose <=> D-Glucose + D-Fructose. Sucrose + H2O <=> D-Fructose + D-Glucose (R00801, EC 3.2.1.20, 3.2.1.26). Catalysed by alpha-glucosidase: IRJ34_04135, IRJ34_15075; beta-fructofuranosidase: IRJ34_04340, IRJ34_09735, IRJ34_15630.
- D-Glucose <=> Sucrose. D-Glucose + Levan <=> Sucrose + Levan (R05140, EC 2.4.1.10). Catalysed by levansucrase: IRJ34_06670.
- alpha,alpha-Trehalose <=> D-Glucose. alpha,alpha-Trehalose + Orthophosphate <=> D-Glucose + beta-D-Glucose 1-phosphate (R02727, EC 2.4.1.64). Catalysed by alpha,alpha-trehalose phosphorylase: IRJ34_01390.
- UDP-glucose <=> alpha,alpha'-Trehalose 6-phosphate. UDP-glucose + alpha-D-Glucose 6-phosphate <=> UDP + alpha,alpha'-Trehalose 6-phosphate (R02737, EC 2.4.1.15). Catalysed by trehalose 6-phosphate synthase: IRJ34_04220.
- alpha,alpha'-Trehalose 6-phosphate <=> alpha,alpha-Trehalose. alpha,alpha'-Trehalose 6-phosphate + H2O <=> alpha,alpha-Trehalose + Orthophosphate (R02778, EC 3.1.3.12). Catalysed by trehalose 6-phosphate phosphatase: otsB (IRJ34_04215).
- Cellobiose <=> D-Glucose. Cellobiose + H2O <=> 2 D-Glucose (R00306, EC 3.2.1.21). Catalysed by beta-glucosidase: IRJ34_02785; beta-glucosidase: IRJ34_09420, IRJ34_14780.
- Cellodextrin <=> Cellobiose. Cellodextrin + (n-2) H2O <=> (n-2) D-Glucose + Cellobiose (R02887, EC 3.2.1.21). Catalysed by beta-glucosidase: IRJ34_02785; beta-glucosidase: IRJ34_09420, IRJ34_14780.
- beta-D-Glucoside <=> D-Glucose. beta-D-Glucoside + H2O <=> D-Glucose + ROH (R03527, EC 3.2.1.21). Catalysed by beta-glucosidase: IRJ34_02785; beta-glucosidase: IRJ34_09420, IRJ34_14780.
- D-Glucuronolactone <=> D-Glucarate. D-Glucuronolactone + NAD+ + 2 H2O <=> D-Glucarate + NADH + H+ (R02957, EC 1.2.1.3). Catalysed by aldehyde dehydrogenase (NAD+): IRJ34_10225.
- 5-Dehydro-4-deoxy-D-glucarate <=> 2,5-Dioxopentanoate. 5-Dehydro-4-deoxy-D-glucarate <=> 2,5-Dioxopentanoate + H2O + CO2 (R02279, EC 4.2.1.41). Catalysed by 5-dehydro-4-deoxyglucarate dehydratase: IRJ34_16305.
- L-Xylulose <=> L-Xylulose 1-phosphate. ATP + L-Xylulose <=> ADP + L-Xylulose 1-phosphate (R01902, EC 2.7.1.5). Catalysed by rhamnulokinase: IRJ34_18440.
- L-Arabinose <=> L-Ribulose (R01761, EC 5.3.1.4). Catalysed by L-arabinose isomerase: araA (IRJ34_18410).
- O-Succinyl-L-homoserine <=> 2-Oxobutanoate. O-Succinyl-L-homoserine + H2O <=> 2-Oxobutanoate + Succinate + Ammonia (R00999, EC 2.5.1.48). Catalysed by cystathionine gamma-synthase: IRJ34_03995, IRJ34_15180.
- O-Succinyl-L-homoserine <=> L-Homocysteine. O-Succinyl-L-homoserine + Hydrogen sulfide <=> L-Homocysteine + Succinate (R01288, EC 2.5.1.48, 2.5.1.-). Catalysed by cystathionine gamma-synthase: IRJ34_03995, IRJ34_15180; O-succinylhomoserine sulfhydrylase: IRJ34_18130.
- Toluate <=> cis-1,2-Dihydroxy-4-methylcyclohexa-3,5-diene-1-carboxylate. Toluate + Oxygen + NADPH + H+ <=> cis-1,2-Dihydroxy-4-methylcyclohexa-3,5-diene-1-carboxylate + NADP+ (R05291, EC 1.14.12.-). Catalysed by benzoate/toluate 1,2-dioxygenase subunit alpha: benA; benzoate/toluate 1,2-dioxygenase subunit beta: benB; benzoate/toluate 1,2-dioxygenase reductase component: benC.
- cis-1,2-Dihydroxy-4-methylcyclohexa-3,5-diene-1-carboxylate <=> 4-Methylcatechol. cis-1,2-Dihydroxy-4-methylcyclohexa-3,5-diene-1-carboxylate + NADP+ <=> 4-Methylcatechol + CO2 + NADPH + H+ (R05293, EC 1.3.1.67). Catalysed by dihydroxycyclohexadiene carboxylate dehydrogenase: IRJ34_09825.
- Indole-3-acetaldehyde <=> Indole-3-acetate. Indole-3-acetaldehyde + NAD+ + H2O <=> Indole-3-acetate + NADH + H+ (R02678, EC 1.2.1.3). Catalysed by aldehyde dehydrogenase (NAD+): IRJ34_10225.
- (Indol-3-yl)acetamide <=> Indole-3-acetate. (Indol-3-yl)acetamide + H2O <=> Indole-3-acetate + Ammonia (R03096, EC 3.5.1.4). Catalysed by amidase: IRJ34_00415, IRJ34_03925.
- Phenylacetyl-CoA <=> Phenylacetic acid. Phenylacetyl-CoA + H2O <=> Phenylacetic acid + CoA (R09840, EC 3.1.2.-). Catalysed by acyl-CoA thioesterase: IRJ34_15965.
- L-Formylkynurenine <=> Formylanthranilate. L-Formylkynurenine + H2O <=> Formylanthranilate + L-Alanine (R03936, EC 3.7.1.3). Catalysed by kynureninase: kynU.
- Anthranilate <=> L-Kynurenine. L-Kynurenine + H2O <=> Anthranilate + L-Alanine (R00987, EC 3.7.1.3). Catalysed by kynureninase: kynU.
- 3-Hydroxyanthranilate <=> Cinnavalininate. 2 3-Hydroxyanthranilate + 4 Oxygen <=> Cinnavalininate + 2 Superoxide + 2 Hydrogen peroxide + 2 H+ (R02670, EC 1.11.1.21, 1.11.1.6). Catalysed by catalase: IRJ34_09970, IRJ34_15340; catalase-peroxidase: katG.
- Nicotinate D-ribonucleotide <=> Nicotinate. Nicotinate D-ribonucleotide + Diphosphate + ADP + Orthophosphate <=> Nicotinate + 5-Phospho-alpha-D-ribose 1-diphosphate + ATP + H2O + H+ (R01724, EC 6.3.4.21). Catalysed by nicotinate phosphoribosyltransferase: IRJ34_12895.
- Nicotinate <=> Nicotinamide. Nicotinamide + H2O <=> Nicotinate + Ammonia (R01268, EC 3.5.1.19). Catalysed by nicotinamidase/pyrazinamidase: IRJ34_12900.
- Nicotinate D-ribonucleotide <=> Deamino-NAD+. Deamino-NAD+ + H2O <=> AMP + Nicotinate D-ribonucleotide (R03004, EC 3.6.1.22). Catalysed by NAD+ diphosphatase: nudC (IRJ34_13725).
- Nicotinate D-ribonucleotide <=> Nicotinate D-ribonucleoside. Nicotinate D-ribonucleotide + H2O <=> Nicotinate D-ribonucleoside + Orthophosphate (R03346, EC 3.1.3.5). Catalysed by 5'-nucleotidase: IRJ34_03850, IRJ34_09700; 5'-nucleotidase: IRJ34_02360.
- Nicotinate D-ribonucleoside <=> Nicotinate. Nicotinate D-ribonucleoside + Orthophosphate <=> Nicotinate + alpha-D-Ribose 1-phosphate + H+ (R02295, EC 2.4.2.1). Catalysed by purine-nucleoside phosphorylase: IRJ34_06675.
- NAD+ <=> NADP+. ATP + NAD+ <=> ADP + NADP+ (R00104, EC 2.7.1.23). Catalysed by NAD+ kinase: IRJ34_08280.
- NAD+ <=> NADP+. NADPH + NAD+ + H+ <=> NADP+ + NADH + H+ (R13176, EC 7.1.1.1). Catalysed by proton-translocating NAD(P)+ transhydrogenase subunit alpha: IRJ34_19830, IRJ34_19835; proton-translocating NAD(P)+ transhydrogenase subunit beta: IRJ34_19825.
- dGDP <=> dGTP. dGTP + Pyruvate <=> dGDP + Phosphoenolpyruvate (R01858, EC 2.7.1.40). Catalysed by pyruvate kinase: pyk.
- dGDP <=> dGMP. ATP + dGMP <=> ADP + dGDP (R02090, EC 2.7.4.8). Catalysed by guanylate kinase: gmk.
- dCDP <=> dCMP. ATP + dCMP <=> ADP + dCDP (R01665, EC 2.7.4.25). Catalysed by CMP/dCMP kinase: cmk.
- Links Enzyme N6-(lipoyl)lysine + 4-Methyl-2-oxopentanoate and [Dihydrolipoyllysine-residue (2-methylpropanoyl)transferase] S-(3-methylbutanoyl)dihydrolipoyllysine. 4-Methyl-2-oxopentanoate + Enzyme N6-(lipoyl)lysine <=> [Dihydrolipoyllysine-residue (2-methylpropanoyl)transferase] S-(3-methylbutanoyl)dihydrolipoyllysine + CO2 (R01702, EC 1.2.4.4). Catalysed by 2-oxoisovalerate dehydrogenase E1 component subunit alpha: pdhA, IRJ34_12760; 2-oxoisovalerate dehydrogenase E1 component subunit beta: IRJ34_07620, IRJ34_12765, IRJ34_15715, IRJ34_19355.
- 1,4-beta-D-Mannan <=> D-Mannose. 1,4-beta-D-Mannan + (n-1) H2O <=> n D-Mannose (R01332, EC 3.2.1.78). Catalysed by mannan endo-1,4-beta-mannosidase: IRJ34_09500.
- L-Alanine <=> Pyruvate. L-Alanine + NAD+ + H2O <=> Pyruvate + Ammonia + NADH + H+ (R00396, EC 1.4.1.1). Catalysed by alanine dehydrogenase: ald (IRJ34_19230).
- L-Alanine <=> D-Alanine (R00401, EC 5.1.1.1). Catalysed by alanine racemase: alr (IRJ34_05910), alr (IRJ34_14460).
- (1R,6S)-1,6-Dihydroxycyclohexa-2,4-diene-1-carboxylate <=> Benzoate. Benzoate + NADPH + H+ + Oxygen <=> (1R,6S)-1,6-Dihydroxycyclohexa-2,4-diene-1-carboxylate + NADP+ (R05622, EC 1.14.12.10). Catalysed by benzoate/toluate 1,2-dioxygenase subunit alpha: benA; benzoate/toluate 1,2-dioxygenase subunit beta: benB; benzoate/toluate 1,2-dioxygenase reductase component: benC.
- 2,3-Dihydroxytoluene <=> 2-Hydroxy-6-keto-2,4-heptadienoate. 2,3-Dihydroxytoluene + Oxygen <=> 2-Hydroxy-6-keto-2,4-heptadienoate (R04089, EC 1.13.11.2). Catalysed by catechol 2,3-dioxygenase: IRJ34_12330.
- Formate <=> CO2. Formate + NAD+ <=> H+ + CO2 + NADH (R00519, EC 1.17.1.9). Catalysed by formate dehydrogenase major subunit: fdh (IRJ34_09545); formate dehydrogenase iron-sulfur subunit: IRJ34_09550.
- 4-Guanidinobutanamide <=> 4-Guanidinobutanoate. 4-Guanidinobutanamide + H2O <=> 4-Guanidinobutanoate + Ammonia (R03180, EC 3.5.1.4). Catalysed by amidase: IRJ34_00415, IRJ34_03925.
- Indole <=> L-Tryptophan. L-Serine + Indole <=> L-Tryptophan + H2O (R00674, EC 4.2.1.20). Catalysed by tryptophan synthase alpha chain: trpA; tryptophan synthase beta chain: trpB.
- 3-Dehydroshikimate <=> Shikimate. Shikimate + NAD+ <=> 3-Dehydroshikimate + NADH + H+ (R06847, EC 1.1.1.24). Catalysed by quinate/shikimate dehydrogenase (NAD+): IRJ34_20025.
- Pyridoxal phosphate <=> Pyridoxamine phosphate. Pyridoxamine phosphate + H2O + Oxygen <=> Pyridoxal phosphate + Ammonia + Hydrogen peroxide (R00277, EC 1.4.3.5). Catalysed by pyridoxamine 5'-phosphate oxidase: IRJ34_17645.
- Pyridoxamine phosphate <=> Pyridoxamine. ATP + Pyridoxamine <=> ADP + Pyridoxamine phosphate (R02493, EC 2.7.1.35). Catalysed by pyridoxine kinase: IRJ34_03310.
- D-Gluconic acid <=> D-Glucono-1,5-lactone. D-Glucono-1,5-lactone + H2O <=> D-Gluconic acid (R01519, EC 3.1.1.17). Catalysed by gluconolactonase: IRJ34_02460.
- D-Gluconic acid <=> 6-Phospho-D-gluconate. ATP + D-Gluconic acid <=> ADP + 6-Phospho-D-gluconate (R01737, EC 2.7.1.12). Catalysed by gluconokinase: IRJ34_13650.
- O-Phospho-L-serine <=> L-Cysteine. O-Phospho-L-serine + Hydrogen sulfide <=> L-Cysteine + Orthophosphate (R07274, EC 2.5.1.47). Catalysed by cysteine synthase: cysK, IRJ34_13165.
- Thiamine <=> 5-(2-Hydroxyethyl)-4-methylthiazole + 4-Amino-5-hydroxymethyl-2-methylpyrimidine. Thiamine + H2O <=> 4-Amino-5-hydroxymethyl-2-methylpyrimidine + 5-(2-Hydroxyethyl)-4-methylthiazole + H+ (R02133, EC 3.5.99.2). Catalysed by thiaminase (transcriptional activator TenA): IRJ34_02195.
- 4-Amino-5-aminomethyl-2-methylpyrimidine <=> 4-Amino-5-hydroxymethyl-2-methylpyrimidine. 4-Amino-5-aminomethyl-2-methylpyrimidine + H2O <=> 4-Amino-5-hydroxymethyl-2-methylpyrimidine + Ammonia (R09993, EC 3.5.99.2). Catalysed by thiaminase (transcriptional activator TenA): IRJ34_02195.
- Thymine <=> Thymidine. Thymidine + Orthophosphate <=> Thymine + 2-Deoxy-D-ribose 1-phosphate (R01570, EC 2.4.2.4). Catalysed by thymidine phosphorylase: IRJ34_06095.
- Thymidine <=> dTMP. ATP + Thymidine <=> ADP + dTMP (R01567, EC 2.7.1.21). Catalysed by thymidine kinase: IRJ34_08900.
- dTTP <=> dTMP. dTTP + H2O <=> dTMP + Diphosphate (R11323, EC 3.6.1.-). Catalysed by nucleoside triphosphate pyrophosphatase: IRJ34_06710.
- Thymidine <=> dTMP. dTMP + H2O <=> Thymidine + Orthophosphate (R01569, EC 3.1.3.5). Catalysed by 5'-nucleotidase: IRJ34_03850, IRJ34_09700; 5'-nucleotidase: IRJ34_02360.
- 3-Oxopimeloyl-CoA <=> Glutaryl-CoA. 3-Oxopimeloyl-CoA + CoA <=> Glutaryl-CoA + Acetyl-CoA (R05586, EC 2.3.1.16). Catalysed by acetyl-CoA acyltransferase: IRJ34_08995.
- Biotin <=> Biotinyl-5'-AMP. ATP + Biotin <=> Diphosphate + Biotinyl-5'-AMP (R01074, EC 6.3.4.15). Catalysed by BirA family transcriptional regulator, biotin operon repressor / biotin---[acetyl-CoA-carboxylase] ligase: IRJ34_06780.
- Biotinyl-5'-AMP <=> Holo-[carboxylase]. Biotinyl-5'-AMP + Apo-[carboxylase] <=> AMP + Holo-[carboxylase] (R05145, EC 6.3.4.15). Catalysed by BirA family transcriptional regulator, biotin operon repressor / biotin---[acetyl-CoA-carboxylase] ligase: IRJ34_06780.
- (S)-Allantoin <=> (R)(-)-Allantoin (R03925, EC 5.1.99.3). Catalysed by allantoin racemase: IRJ34_16630, IRJ34_19800.
- (S)-Ureidoglycine <=> (S)-Ureidoglycolate. (S)-Ureidoglycine + H2O <=> (S)-Ureidoglycolate + Ammonia (R05554, EC 3.5.3.26). Catalysed by (S)-ureidoglycine aminohydrolase: IRJ34_16735.
- Urea <=> HCO3-. Urea + 2 H2O <=> HCO3- + 2 Ammonia (R13420, EC 3.5.1.5). Catalysed by urease subunit alpha: ureC (IRJ34_00950); urease subunit beta: IRJ34_00945; urease subunit gamma: IRJ34_00940.
- HCO3- <=> CO2. HCO3- + H+ <=> CO2 + H2O (R10092, EC 4.2.1.1). Catalysed by carbonic anhydrase: IRJ34_06300, IRJ34_16825.
- ADP-glucose <=> alpha-Maltose 1-phosphate. ADP-glucose + D-Glucose 1-phosphate <=> ADP + alpha-Maltose 1-phosphate (R11530, EC 2.4.1.342). Catalysed by alpha-maltose-1-phosphate synthase: glgA (IRJ34_10800).
- alpha-Maltose 1-phosphate <=> Amylose. alpha-Maltose 1-phosphate + Amylose(n) <=> Orthophosphate + Amylose(n+2) (R09994, EC 2.4.99.16). Catalysed by starch synthase (maltosyl-transferring): IRJ34_04090.
- Starch <=> Dextrin. Starch <=> Dextrin + Maltose (R02112, EC 3.2.1.1). Catalysed by maltose alpha-D-glucosyltransferase / alpha-amylase: treS (IRJ34_04095).
- Maltodextrin <=> Maltose. Maltodextrin + H2O <=> Maltose (R11262, EC 3.2.1.1). Catalysed by maltose alpha-D-glucosyltransferase / alpha-amylase: treS.
- Maltose <=> D-Glucose. Maltose + H2O <=> 2 D-Glucose (R00028, EC 3.2.1.20). Catalysed by alpha-glucosidase: IRJ34_04135, IRJ34_15075.
- Maltose <=> alpha,alpha-Trehalose (R01557, EC 5.4.99.16). Catalysed by maltose alpha-D-glucosyltransferase / alpha-amylase: treS.
- S-Adenosyl-L-homocysteine <=> S-Inosyl-L-homocysteine. S-Adenosyl-L-homocysteine + H2O <=> S-Inosyl-L-homocysteine + Ammonia (R00193, EC 3.5.4.28). Catalysed by 5-methylthioadenosine/S-adenosylhomocysteine deaminase: IRJ34_09690.
- Tetrahydrobiopterin <=> 7,8-Dihydrobiopterin. Tetrahydrobiopterin + NADP+ <=> 7,8-Dihydrobiopterin + NADPH + H+ (R11765, EC 1.5.1.3). Catalysed by dihydrofolate reductase: IRJ34_14985.
- Naringenin 7-O-beta-D-glucoside <=> Naringin. Naringin + H2O <=> Naringenin 7-O-beta-D-glucoside + beta-L-Rhamnose (R13064, EC 3.2.1.40). Catalysed by alpha-L-rhamnosidase: IRJ34_09415.
- Naringenin <=> Naringenin 7-O-beta-D-glucoside. Naringenin 7-O-beta-D-glucoside + H2O <=> Naringenin + beta-D-Glucose (R13081, EC 3.2.1.21). Catalysed by beta-glucosidase: IRJ34_02785; beta-glucosidase: IRJ34_09420, IRJ34_14780.
- Tyramine <=> 4-Hydroxyphenylacetaldehyde. Tyramine + H2O + Oxygen <=> 4-Hydroxyphenylacetaldehyde + Ammonia + Hydrogen peroxide (R02382, EC 1.4.3.21). Catalysed by primary-amine oxidase: IRJ34_17935.
- L-2,4-Diaminobutanoate <=> 1,3-Diaminopropane. L-2,4-Diaminobutanoate <=> 1,3-Diaminopropane + CO2 (R07650, EC 4.1.1.86). Catalysed by L-2,4-diaminobutyrate decarboxylase: IRJ34_01185.
- 1,3-Diaminopropane <=> 3-Aminopropanal. 1,3-Diaminopropane + Oxygen + H2O <=> 3-Aminopropanal + Ammonia + Hydrogen peroxide (R03139, EC 1.4.3.21). Catalysed by primary-amine oxidase: IRJ34_17935.
- (S)-4-Hydroxymandelonitrile <=> Dhurrin. Dhurrin + H2O <=> (S)-4-Hydroxymandelonitrile + beta-D-Glucose (R10035, EC 3.2.1.21). Catalysed by beta-glucosidase: IRJ34_02785; beta-glucosidase: IRJ34_09420, IRJ34_14780.
- Galactosylceramide <=> GM4. Galactosylceramide + N-Acetylneuraminate <=> GM4 + H2O (R04018, EC 3.2.1.18). Catalysed by sialidase-1: IRJ34_02735, IRJ34_17540.
- Galactosylceramide <=> Sulfatide. Sulfatide + H2O <=> Galactosylceramide + Sulfate (R04856, EC 3.1.6.1). Catalysed by arylsulfatase: IRJ34_08690.
- Reduced FMN <=> FMN. Reduced FMN + NADP+ <=> FMN + NADPH + H+ (R05706, EC 1.5.1.38). Catalysed by FMN reductase: IRJ34_20415.
- 2-Hydroxyhepta-2,4-dienedioate <=> 2,4-Dihydroxyhept-2-enedioate. 2-Hydroxyhepta-2,4-dienedioate + H2O <=> 2,4-Dihydroxyhept-2-enedioate (R06897, EC 4.2.1.-). Catalysed by 2-oxo-hept-3-ene-1,7-dioate hydratase: hpaH (IRJ34_19425).
- 2-Oxohept-3-enedioate <=> 2,4-Dihydroxyhept-2-enedioate. 2-Oxohept-3-enedioate + H2O <=> 2,4-Dihydroxyhept-2-enedioate (R04132, EC 4.2.1.-). Catalysed by 2-oxo-hept-3-ene-1,7-dioate hydratase: hpaH.
- L-Ribulose 5-phosphate <=> L-Ribulose. ATP + L-Ribulose <=> ADP + L-Ribulose 5-phosphate (R02439, EC 2.7.1.16). Catalysed by L-ribulokinase: araB.
- Formaldehyde <=> Formate. Formaldehyde + NAD+ + H2O <=> Formate + NADH + H+ (R00604, EC 1.2.1.46). Catalysed by glutathione-independent formaldehyde dehydrogenase: fdhA (IRJ34_02100), IRJ34_10095.
- Dopamine <=> 3,4-Dihydroxyphenylacetaldehyde. Dopamine + H2O + Oxygen <=> 3,4-Dihydroxyphenylacetaldehyde + Ammonia + Hydrogen peroxide (R04300, EC 1.4.3.21). Catalysed by primary-amine oxidase: IRJ34_17935.
- 5-Oxoproline <=> L-Glutamate. ATP + 5-Oxoproline + 2 H2O <=> ADP + Orthophosphate + L-Glutamate (R00251, EC 3.5.2.9). Catalysed by 5-oxoprolinase (ATP-hydrolysing) subunit A: IRJ34_00235, IRJ34_01615.
- Propanoate <=> Propanoyl-CoA. ATP + Propanoate + CoA <=> AMP + Diphosphate + Propanoyl-CoA (R00925, EC 6.2.1.1). Catalysed by acetyl-CoA synthetase: IRJ34_02205, acs, IRJ34_17250.
- D-Tagatose 6-phosphate <=> D-Tagatose 1,6-bisphosphate. D-Tagatose 6-phosphate + ATP <=> D-Tagatose 1,6-bisphosphate + ADP (R03236, EC 2.7.1.11). Catalysed by ATP-dependent phosphofructokinase / diphosphate-dependent phosphofructokinase: IRJ34_03065, IRJ34_14910.
- D-Tagatose 1,6-bisphosphate <=> D-Glyceraldehyde 3-phosphate. D-Tagatose 1,6-bisphosphate <=> Glycerone phosphate + D-Glyceraldehyde 3-phosphate (R01069, EC 4.1.2.40). Catalysed by tagatose 1,6-diphosphate aldolase GatY/KbaY: IRJ34_01120.
- myo-Inositol 4-phosphate <=> myo-Inositol. myo-Inositol 4-phosphate + H2O <=> myo-Inositol + Orthophosphate (R01186, EC 3.1.3.25). Catalysed by myo-inositol-1(or 4)-monophosphatase: IRJ34_04940, IRJ34_06855.
- Glycerone <=> Glycerone phosphate. Phosphoenolpyruvate + Glycerone <=> Pyruvate + Glycerone phosphate (R01012, EC 2.7.1.121). Catalysed by phosphoenolpyruvate---glycerone phosphotransferase subunit DhaK: dhaK (IRJ34_00785); phosphoenolpyruvate---glycerone phosphotransferase subunit DhaL: dhaL (IRJ34_00790); phosphoenolpyruvate---glycerone phosphotransferase subunit DhaM: dhaM (IRJ34_00795).
- Agmatine <=> N-Carbamoylputrescine. Agmatine + H2O <=> N-Carbamoylputrescine + Ammonia (R01416, EC 3.5.3.12). Catalysed by agmatine deiminase: IRJ34_04450.
- N-Carbamoylputrescine <=> Putrescine. N-Carbamoylputrescine + H2O <=> Putrescine + CO2 + Ammonia (R01152, EC 3.5.1.53). Catalysed by N-carbamoylputrescine amidase: IRJ34_04455.
- Putrescine <=> 4-Aminobutyraldehyde. Putrescine + Oxygen + H2O <=> 4-Aminobutyraldehyde + Ammonia + Hydrogen peroxide (R01151, EC 1.4.3.10). Catalysed by putrescine oxidase: IRJ34_00195.
- 4-Aminobutyraldehyde <=> 4-Aminobutanoate. 4-Aminobutyraldehyde + NADP+ + H2O <=> 4-Aminobutanoate + NADPH + H+ (R01986, EC 1.2.1.3). Catalysed by aldehyde dehydrogenase (NAD+): IRJ34_10225.
- 4-Aminobutyraldehyde <=> 4-Aminobutanoate. 4-Aminobutyraldehyde + NAD+ + H2O <=> 4-Aminobutanoate + NADH + H+ (R02549, EC 1.2.1.3). Catalysed by aldehyde dehydrogenase (NAD+): IRJ34_10225.
- N-Methylputrescine <=> 1-Methylpyrrolinium. N-Methylputrescine + Oxygen + H+ <=> 1-Methylpyrrolinium + Hydrogen peroxide + Ammonia (R04027, EC 1.4.3.21). Catalysed by primary-amine oxidase: IRJ34_17935.
- 3,4-Dihydroxymandelaldehyde <=> 3,4-Dihydroxyphenylethyleneglycol. 3,4-Dihydroxyphenylethyleneglycol + NAD+ <=> 3,4-Dihydroxymandelaldehyde + NADH + H+ (R04880, EC 1.1.1.1). Catalysed by alcohol dehydrogenase, propanol-preferring: IRJ34_09930, adhP.
- Creatine <=> Sarcosine. Creatine + H2O <=> Sarcosine + Urea (R01566, EC 3.5.3.3). Catalysed by creatinase: IRJ34_18990.
- Creatinine <=> N-Methylhydantoin. Creatinine + H2O <=> N-Methylhydantoin + Ammonia (R02922, EC 3.5.4.21). Catalysed by cytosine/creatinine deaminase: IRJ34_05340.
- L-Glutamate 5-semialdehyde <=> L-Glutamate. L-Glutamate 5-semialdehyde + NAD+ + H2O <=> L-Glutamate + NADH + H+ (R00245, EC 1.2.1.88). Catalysed by RHH-type transcriptional regulator, proline utilization regulon repressor / proline dehydrogenase / delta 1-pyrroline-5-carboxylate dehydrogenase: IRJ34_02870.
- D-Galactose <=> D-Tagatose (R13545, EC 5.3.1.4). Catalysed by L-arabinose isomerase: araA.
- UDP-L-arabinose <=> UDP-L-arabinofuranose (R09009, EC 5.4.99.9). Catalysed by UDP-galactopyranose mutase: glf.
- Arabinan <=> L-Arabinose. Arabinan + H2O <=> Arabinan + L-Arabinose (R01762, EC 3.2.1.55). Catalysed by alpha-L-arabinofuranosidase: IRJ34_02970.
- Raffinose <=> Sucrose. Raffinose + H2O <=> D-Galactose + Sucrose (R01103, EC 3.2.1.22). Catalysed by alpha-galactosidase: IRJ34_09485, IRJ34_16525.
- Raffinose <=> Melibiose. Raffinose + H2O <=> Melibiose + D-Fructose (R02410, EC 3.2.1.26). Catalysed by beta-fructofuranosidase: IRJ34_04340, IRJ34_09735, IRJ34_15630.
- Melibiose <=> D-Glucose. Melibiose + H2O <=> D-Galactose + D-Glucose (R01101, EC 3.2.1.22). Catalysed by alpha-galactosidase: IRJ34_09485, IRJ34_16525.
- Stachyose <=> D-Gal alpha 1->6D-Gal alpha 1->6D-Glucose. Stachyose + H2O <=> D-Gal alpha 1->6D-Gal alpha 1->6D-Glucose + D-Fructose (R03635, EC 3.2.1.26). Catalysed by beta-fructofuranosidase: IRJ34_04340, IRJ34_09735, IRJ34_15630.
- D-Gal alpha 1->6D-Gal alpha 1->6D-Glucose <=> D-Galactose. D-Gal alpha 1->6D-Gal alpha 1->6D-Glucose + H2O <=> D-Galactose + Melibiose (R05549, EC 3.2.1.22). Catalysed by alpha-galactosidase: IRJ34_09485, IRJ34_16525.
- Raffinose <=> Stachyose. Stachyose + H2O <=> Raffinose + D-Galactose (R03634, EC 3.2.1.22). Catalysed by alpha-galactosidase: IRJ34_09485, IRJ34_16525.
- sn-Glycerol 3-phosphate <=> Glycerol. sn-Glycerol 3-phosphate + H2O <=> Glycerol + Orthophosphate (R00841, EC 3.1.3.21). Catalysed by glycerol-1-phosphatase: IRJ34_08265.
- sn-Glycerol 3-phosphate <=> Glycerone phosphate. sn-Glycerol 3-phosphate + NAD+ <=> Glycerone phosphate + NADH + H+ (R00842, EC 1.1.1.94). Catalysed by glycerol-3-phosphate dehydrogenase (NAD(P)+): IRJ34_12470.
- sn-Glycerol 3-phosphate <=> Glycerone phosphate. sn-Glycerol 3-phosphate + NADP+ <=> Glycerone phosphate + NADPH + H+ (R00844, EC 1.1.1.94). Catalysed by glycerol-3-phosphate dehydrogenase (NAD(P)+): IRJ34_12470.
- sn-Glycerol 3-phosphate <=> Glycerol. ATP + Glycerol <=> ADP + sn-Glycerol 3-phosphate (R00847, EC 2.7.1.30). Catalysed by glycerol kinase: glpK (IRJ34_11355).
- sn-Glycerol 3-phosphate <=> Glycerone phosphate. sn-Glycerol 3-phosphate + FAD <=> Glycerone phosphate + FADH2 (R00848, EC 1.1.5.3). Catalysed by glycerol-3-phosphate dehydrogenase: IRJ34_11365, IRJ34_14365.
- 1,2-Diacyl-sn-glycerol <=> Phosphatidate. ATP + 1,2-Diacyl-sn-glycerol <=> ADP + Phosphatidate (R02240, EC 2.7.1.107). Catalysed by diacylglycerol kinase (ATP): IRJ34_13620.
- N-Acetyl-D-glucosamine 6-phosphate <=> D-Glucosamine 6-phosphate. N-Acetyl-D-glucosamine 6-phosphate + H2O <=> D-Glucosamine 6-phosphate + Acetate (R02059, EC 3.5.1.25). Catalysed by N-acetylglucosamine-6-phosphate deacetylase: nagA (IRJ34_12965).
- N-Acetyl-D-glucosamine 6-phosphate <=> N-Acetyl-D-mannosamine 6-phosphate (R02087, EC 5.1.3.9). Catalysed by N-acylglucosamine-6-phosphate 2-epimerase: IRJ34_03755.
- N-Acetyl-D-glucosamine 6-phosphate <=> N-Acetylmuramic acid 6-phosphate. (R)-Lactate + N-Acetyl-D-glucosamine 6-phosphate <=> N-Acetylmuramic acid 6-phosphate + H2O (R08555, EC 4.2.1.126). Catalysed by N-acetylmuramic acid 6-phosphate etherase: murQ (IRJ34_05785).
- Lactosylceramide <=> Globotriaosylceramide. H2O + Globotriaosylceramide <=> D-Galactose + Lactosylceramide (R05961, EC 3.2.1.22). Catalysed by alpha-galactosidase: IRJ34_09485, IRJ34_16525.
- Globotriaosylceramide <=> Globoside. H2O + Globoside <=> N-Acetyl-D-galactosamine + Globotriaosylceramide (R05963, EC 3.2.1.52). Catalysed by hexosaminidase: IRJ34_04205, IRJ34_20260.
- GM3 <=> GM2. GM2 + H2O <=> GM3 + N-Acetyl-D-galactosamine (R06004, EC 3.2.1.52). Catalysed by hexosaminidase: IRJ34_04205, IRJ34_20260.
